SRR9220222.asm1 (Gibbons-Lab/2021_microbiome_course_data): Glycerophospholipid metabolism (part 1 of 2)
Organism: an organism or community that the file does not name
161 reactions and 29 genes.
The model file names no subsystems; reactions are grouped by the subsystem or pathway that their identifiers have in BiGG, VMH, KEGG or MetaCyc, so a group may be only a fragment of its pathway.

1. 2 acyl acyl carrier protein glycerophospho glycerol acyltransferase  n C160 (2AACLPGT161)
   2-Acyl-sn-glycero-3-phosphoglycerol (n-C16:1) + Cis-hexadec-9-enoyl-[acyl-carrier protein] (n-C16:1) → Acyl carrier protein + Phosphatidylglycerol (dihexadec-9-enoyl, n-C16:1)  (cytosol)
   Genes: k141_307_38

2. 2 acyl acyl carrier protein glycerophospho glycerol acyltransferase  n C160 (2AACLPPEAT161)
   2-Acyl-sn-glycero-3-phosphoethanolamine (n-C16:1) + Cis-hexadec-9-enoyl-[acyl-carrier protein] (n-C16:1) → Acyl carrier protein + Phosphatidylethanolamine (dihexadec-9enoyl, n-C16:1)  (cytosol)
   Genes: k141_307_38

3. 2-acyl-glycerophospho-ethanolamine acyltransferase (n-C14:0) (2AGPEAT140)
   2-Acyl-sn-glycero-3-phosphoethanolamine (n-C14:0) + ATP + Tetradecanoate (n-C14:0) → AMP + Phosphatidylethanolamine (ditetradecanoyl, n-C14:0) + Diphosphate  (cytosol)
   Genes: k141_307_37
   MetaNetX MNXR94758

4. 2-acyl-glycerophospho-ethanolamine acyltransferase (n-C16:0) (2AGPEAT160), EC 2.3.1.40
   2-Acyl-sn-glycero-3-phosphoethanolamine (n-C16:0) + ATP + Hexadecanoate (n-C16:0) → AMP + Phosphatidylethanolamine (dihexadecanoyl, n-C16:0) + Diphosphate  (cytosol)
   Genes: k141_307_37
   MetaNetX MNXR94760

5. 2-acyl-glycerophospho-ethanolamine acyltransferase (n-C18:0) (2AGPEAT180), EC 2.3.1.40
   2-Acyl-sn-glycero-3-phosphoethanolamine (n-C18:0) + ATP + Octadecanoate (n-C18:0) → AMP + Phosphatidylethanolamine (dioctadecanoyl, n-C18:0) + Diphosphate  (cytosol)
   Genes: k141_307_37
   MetaNetX MNXR94762

6. 2-acyl-glycerophospho-ethanolamine acyltransferase (n-C18:1) (2AGPEAT181)
   2-Acyl-sn-glycero-3-phosphoethanolamine (n-C18:1) + ATP + Octadecenoate (n-C18:1) → AMP + Phosphatidylethanolamine (dioctadec-11-enoyl, n-C18:1) + Diphosphate  (cytosol)
   Genes: k141_307_37
   MetaNetX MNXR94763

7. 2-acyl-glycerophospho-glycerol acyltransferase (n-C14:0) (2AGPGAT140)
   2-Acyl-sn-glycero-3-phosphoglycerol (n-C14:0) + ATP + Tetradecanoate (n-C14:0) → AMP + Phosphatidylglycerol (ditetradecanoyl, n-C14:0) + Diphosphate  (cytosol)
   Genes: k141_307_37
   MetaNetX MNXR94772

8. 2-acyl-glycerophospho-glycerol acyltransferase (n-C16:0) (2AGPGAT160)
   2-Acyl-sn-glycero-3-phosphoglycerol (n-C16:0) + ATP + Hexadecanoate (n-C16:0) → AMP + Phosphatidylglycerol (dihexadecanoyl, n-C16:0) + Diphosphate  (cytosol)
   Genes: k141_307_37
   MetaNetX MNXR94774

9. 2-acyl-glycerophospho-glycerol acyltransferase (n-C18:0) (2AGPGAT180)
   2-Acyl-sn-glycero-3-phosphoglycerol (n-C18:0) + ATP + Octadecanoate (n-C18:0) → AMP + Phosphatidylglycerol (dioctadecanoyl, n-C18:0) + Diphosphate  (cytosol)
   Genes: k141_307_37
   MetaNetX MNXR94776

10. 2-acyl-glycerophospho-glycerol acyltransferase (n-C18:1) (2AGPGAT181)
   2-Acyl-sn-glycero-3-phosphoglycerol (n-C18:1) + ATP + Octadecenoate (n-C18:1) → AMP + Phosphatidylglycerol (dioctadec-11-enoyl, n-C18:1) + Diphosphate  (cytosol)
   Genes: k141_307_37
   MetaNetX MNXR94777

11. Acyl-(acyl carrier protein):phosphate acyltransferase (C12:0) (ACPPAT120)
   Dodecanoyl-ACP (n-C12:0ACP) + H+ + Phosphate → Acyl carrier protein + Dodecanoly-phosphate (n-C12:0)  (cytosol)
   Genes: k141_238_55 or (k141_238_51 and k141_238_55)
   MetaNetX MNXR95395

12. Acyl-phosphate:glycerol-3-phosphate acyltransferase (C12:0) (APG3PAT120)
   Dodecanoly-phosphate (n-C12:0) + Glycerol 3-phosphate → 1-dodecanoyl-sn-glycerol 3-phosphate + H+ + Phosphate  (cytosol)
   Genes: k141_76_20
   MetaNetX MNXR95869

13. 1-tetradecanoyl-sn-glycerol 3-phosphate O-acyltransferase (n-C12:0) (AGPAT120), EC 2.3.1.51
   1-dodecanoyl-sn-glycerol 3-phosphate + Dodecanoyl-ACP (n-C12:0ACP) → Acyl carrier protein + 1,2-didodecanoyl-sn-glycerol 3-phosphate  (cytosol)
   Genes: k141_261_2
   MetaNetX MNXR95558

14. CDP-diacylglycerol synthetase (n-C12:0) (DASYN120), EC 2.7.7.41
   CTP + H+ + 1,2-didodecanoyl-sn-glycerol 3-phosphate → CDP-1,2-didodecanoylglycerol + Diphosphate  (cytosol)
   Genes: k141_14_3 or k141_26_41
   MetaNetX MNXR97154

15. CDP-Diacylglycerol pyrophostatase (n-C12:0) (CDAPPA120), EC 3.6.1.26
   CDP-1,2-didodecanoylglycerol + H2O → CMP + 2 H+ + 1,2-didodecanoyl-sn-glycerol 3-phosphate  (cytosol)
   Genes: k141_6_20
   MetaNetX MNXR96500

16. Phosphatidate phosphatase (n-C12:0) (PAPA120)
   H2O + 1,2-didodecanoyl-sn-glycerol 3-phosphate → 1,2-Diacyl-sn-glycerol (didodecanoyl, n-C12:0) + Phosphate  (cytosol)
   Genes: k141_300_24
   MetaNetX MNXR102347

17. Diacylglycerol kinase (n-C12:0) (DAGK120)
   1,2-Diacyl-sn-glycerol (didodecanoyl, n-C12:0) + ATP → ADP + H+ + 1,2-didodecanoyl-sn-glycerol 3-phosphate  (cytosol)
   Genes: k141_269_18
   MetaNetX MNXR97091

18. Phosphatidylglycerol synthase (n-C12:0) (PGSA120), EC 2.7.8.5
   CDP-1,2-didodecanoylglycerol + Glycerol 3-phosphate → CMP + H+ + Phosphatidylglycerophosphate (didodecanoyl, n-C12:0)  (cytosol)
   Genes: k141_129_213
   MetaNetX MNXR102589

19. Phosphatidylglycerol phosphate phosphatase (n-C14:0) (PGPP120), EC 3.1.3.27
   H2O + Phosphatidylglycerophosphate (didodecanoyl, n-C12:0) → Phosphatidylglycerol (didodecanoyl, n-C12:0) + Phosphate  (cytosol)
   Genes: k141_273_29 or k141_300_24
   MetaNetX MNXR102560

20. Phosphatidylserine syntase (n-C12:0) (PSSA120), EC 2.7.8.8
   CDP-1,2-didodecanoylglycerol + L-Serine → CMP + H+ + Phosphatidylserine (didodecanoyl, n-C12:0)  (cytosol)
   Genes: k141_311_66
   MetaNetX MNXR103266

21. Phosphatidylserine decarboxylase (n-C12:0) (PSD120), EC 4.1.1.65
   H+ + Phosphatidylserine (didodecanoyl, n-C12:0) → CO2 + Phosphatidylethanolamine (didodecanoyl, n-C12:0)  (cytosol)
   Genes: k141_62_41
   MetaNetX MNXR103229

22. Acylphosphatase (C12:0) (APH120)
   Dodecanoly-phosphate (n-C12:0) + H2O → Dodecanoate (n-C12:0) + 2 H+ + Phosphate  (cytosol)
   Genes: k141_238_158
   MetaNetX MNXR95876

23. 2-acyl-glycerophospho-ethanolamine acyltransferase (n-C12:0) (2AGPEAT120)
   2-Acyl-sn-glycero-3-phosphoethanolamine (n-C12:0) + ATP + Dodecanoate (n-C12:0) → AMP + Phosphatidylethanolamine (didodecanoyl, n-C12:0) + Diphosphate  (cytosol)
   Genes: k141_307_37
   MetaNetX MNXR94757

24. 2-acyl-glycerophospho-glycerol acyltransferase (n-C12:0) (2AGPGAT120)
   2-Acyl-sn-glycero-3-phosphoglycerol (n-C12:0) + ATP + Dodecanoate (n-C12:0) → AMP + Phosphatidylglycerol (didodecanoyl, n-C12:0) + Diphosphate  (cytosol)
   Genes: k141_307_37
   MetaNetX MNXR94771

25. Acyl-(acyl carrier protein):phosphate acyltransferase (C14:1) (ACPPAT141)
   H+ + Phosphate + Cis-tetradec-7-enoyl-[acyl-carrier protein] (n-C14:1) → Acyl carrier protein + Tetradecanoyl-phosphate (n-C14:1)  (cytosol)
   Genes: k141_238_55 or (k141_238_51 and k141_238_55)
   MetaNetX MNXR95397

26. Acyl-phosphate:glycerol-3-phosphate acyltransferase (C14:1) (APG3PAT141)
   Glycerol 3-phosphate + Tetradecanoyl-phosphate (n-C14:1) → 1-tetradec-7-enoyl-sn-glycerol 3-phosphate + H+ + Phosphate  (cytosol)
   Genes: k141_76_20
   MetaNetX MNXR95871

27. 1-tetradec-7-enoyl-sn-glycerol 3-phosphate O-acyltransferase (n-C14:1) (AGPAT141), EC 2.3.1.51
   1-tetradec-7-enoyl-sn-glycerol 3-phosphate + Cis-tetradec-7-enoyl-[acyl-carrier protein] (n-C14:1) → Acyl carrier protein + 1,2-ditetradec-7-enoyl-sn-glycerol 3-phosphate  (cytosol)
   Genes: k141_261_2
   MetaNetX MNXR95560

28. CDP-diacylglycerol synthetase (n-C14:1) (DASYN141), EC 2.7.7.41
   CTP + H+ + 1,2-ditetradec-7-enoyl-sn-glycerol 3-phosphate → CDP-1,2-ditetradec-7-enoylglycerol + Diphosphate  (cytosol)
   Genes: k141_14_3 or k141_26_41
   MetaNetX MNXR97156

29. CDP-Diacylglycerol pyrophostatase (n-C14:1) (CDAPPA141), EC 3.6.1.26
   CDP-1,2-ditetradec-7-enoylglycerol + H2O → CMP + 2 H+ + 1,2-ditetradec-7-enoyl-sn-glycerol 3-phosphate  (cytosol)
   Genes: k141_6_20
   MetaNetX MNXR96502

30. Phosphatidate phosphatase (n-C14:1) (PAPA141)
   H2O + 1,2-ditetradec-7-enoyl-sn-glycerol 3-phosphate → 1,2-Diacyl-sn-glycerol (ditetradec-7-enoyl, n-C14:1) + Phosphate  (cytosol)
   Genes: k141_300_24
   MetaNetX MNXR102349

31. Diacylglycerol kinase (n-C14:1) (DAGK141)
   1,2-Diacyl-sn-glycerol (ditetradec-7-enoyl, n-C14:1) + ATP → ADP + H+ + 1,2-ditetradec-7-enoyl-sn-glycerol 3-phosphate  (cytosol)
   Genes: k141_269_18
   MetaNetX MNXR97093

32. Phosphatidylglycerol synthase (n-C14:1) (PGSA141)
   CDP-1,2-ditetradec-7-enoylglycerol + Glycerol 3-phosphate → CMP + H+ + Phosphatidylglycerophosphate (ditetradec-7-enoyl, n-C14:1)  (cytosol)
   Genes: k141_129_213
   MetaNetX MNXR102591

33. Phosphatidylglycerol phosphate phosphatase (n-C14:1) (PGPP141)
   H2O + Phosphatidylglycerophosphate (ditetradec-7-enoyl, n-C14:1) → Phosphatidylglycerol (ditetradec-7-enoyl, n-C14:1) + Phosphate  (cytosol)
   Genes: k141_273_29 or k141_300_24
   MetaNetX MNXR102562

34. Phosphatidylserine syntase (n-C14:1) (PSSA141)
   CDP-1,2-ditetradec-7-enoylglycerol + L-Serine → CMP + H+ + Phosphatidylserine (ditetradec-7-enoyl, n-C14:1)  (cytosol)
   Genes: k141_311_66
   MetaNetX MNXR103268

35. Phosphatidylserine decarboxylase (n-C14:1) (PSD141)
   H+ + Phosphatidylserine (ditetradec-7-enoyl, n-C14:1) → CO2 + Phosphatidylethanolamine (ditetradec-7-enoyl, n-C14:1)  (cytosol)
   Genes: k141_62_41
   MetaNetX MNXR103231

36. Acylphosphatase (C14:1) (APH141)
   H2O + Tetradecanoyl-phosphate (n-C14:1) → 2 H+ + Phosphate + Tetradecenoate (n-C14:1)  (cytosol)
   Genes: k141_238_158
   MetaNetX MNXR95878

37. 2-acyl-glycerophospho-ethanolamine acyltransferase (n-C14:1) (2AGPEAT141)
   2-Acyl-sn-glycero-3-phosphoethanolamine (n-C14:1) + ATP + Tetradecenoate (n-C14:1) → AMP + Phosphatidylethanolamine (ditetradec-7-enoyl, n-C14:1) + Diphosphate  (cytosol)
   Genes: k141_307_37
   MetaNetX MNXR94759

38. 2-acyl-glycerophospho-glycerol acyltransferase (n-C14:1) (2AGPGAT141)
   2-Acyl-sn-glycero-3-phosphoglycerol (n-C14:1) + ATP + Tetradecenoate (n-C14:1) → AMP + Phosphatidylglycerol (ditetradec-7-enoyl, n-C14:1) + Diphosphate  (cytosol)
   Genes: k141_307_37
   MetaNetX MNXR94773

39. Acyl-(acyl carrier protein):phosphate acyltransferase (C16:1) (ACPPAT161)
   H+ + Cis-hexadec-9-enoyl-[acyl-carrier protein] (n-C16:1) + Phosphate → Acyl carrier protein + Hexadecanoyl-phosphate (n-C16:1)  (cytosol)
   Genes: k141_238_55 or (k141_238_51 and k141_238_55)
   MetaNetX MNXR95399

40. Acyl-phosphate:glycerol-3-phosphate acyltransferase (C16:1) (APG3PAT161)
   Glycerol 3-phosphate + Hexadecanoyl-phosphate (n-C16:1) → 1-hexadec-9-enoyl-sn-glycerol 3-phosphate + H+ + Phosphate  (cytosol)
   Genes: k141_76_20
   MetaNetX MNXR95873

41. 1-hexadec-7-enoyl-sn-glycerol 3-phosphate O-acyltransferase (n-C16:1) (AGPAT161), EC 2.3.1.51
   1-hexadec-9-enoyl-sn-glycerol 3-phosphate + Cis-hexadec-9-enoyl-[acyl-carrier protein] (n-C16:1) → Acyl carrier protein + 1,2-dihexadec-9-enoyl-sn-glycerol 3-phosphate  (cytosol)
   Genes: k141_261_2
   MetaNetX MNXR95564

42. CDP-diacylglycerol synthetase (n-C16:1) (DASYN161), EC 2.7.7.41
   CTP + H+ + 1,2-dihexadec-9-enoyl-sn-glycerol 3-phosphate → CDP-1,2-dihexadec-9-enoylglycerol + Diphosphate  (cytosol)
   Genes: k141_14_3 or k141_26_41
   MetaNetX MNXR97159

43. CDP-Diacylglycerol pyrophostatase (n-C16:1) (CDAPPA161), EC 3.6.1.26
   CDP-1,2-dihexadec-9-enoylglycerol + H2O → CMP + 2 H+ + 1,2-dihexadec-9-enoyl-sn-glycerol 3-phosphate  (cytosol)
   Genes: k141_6_20
   MetaNetX MNXR96505

44. Phosphatidate phosphatase (n-C16:1) (PAPA161)
   H2O + 1,2-dihexadec-9-enoyl-sn-glycerol 3-phosphate → 1,2-Diacyl-sn-glycerol (dihexadec-9-enoyl, n-C16:1) + Phosphate  (cytosol)
   Genes: k141_300_24
   MetaNetX MNXR102353

45. Diacylglycerol kinase (n-C16:1) (DAGK161)
   1,2-Diacyl-sn-glycerol (dihexadec-9-enoyl, n-C16:1) + ATP → ADP + H+ + 1,2-dihexadec-9-enoyl-sn-glycerol 3-phosphate  (cytosol)
   Genes: k141_269_18
   MetaNetX MNXR97097

46. Phosphatidylglycerol synthase (n-C16:1) (PGSA161), EC 2.7.8.5
   CDP-1,2-dihexadec-9-enoylglycerol + Glycerol 3-phosphate → CMP + H+ + Phosphatidylglycerophosphate (dihexadec-9-enoyl, n-C16:1)  (cytosol)
   Genes: k141_129_213
   MetaNetX MNXR102594

47. Phosphatidylglycerol phosphate phosphatase (n-C16:1) (PGPP161), EC 3.1.3.27
   H2O + Phosphatidylglycerophosphate (dihexadec-9-enoyl, n-C16:1) → Phosphatidylglycerol (dihexadec-9-enoyl, n-C16:1) + Phosphate  (cytosol)
   Genes: k141_273_29 or k141_300_24
   MetaNetX MNXR102565

48. Phosphatidylserine syntase (n-C16:1) (PSSA161), EC 2.7.8.8
   CDP-1,2-dihexadec-9-enoylglycerol + L-Serine → CMP + H+ + Phosphatidylserine (dihexadec-9-enoyl, n-C16:1)  (cytosol)
   Genes: k141_311_66
   MetaNetX MNXR103270

49. Phosphatidylserine decarboxylase (n-C16:1) (PSD161), EC 4.1.1.65
   H+ + Phosphatidylserine (dihexadec-9-enoyl, n-C16:1) → CO2 + Phosphatidylethanolamine (dihexadec-9enoyl, n-C16:1)  (cytosol)
   Genes: k141_62_41
   MetaNetX MNXR103233

50. Acylphosphatase (C16:1) (APH161)
   H2O + Hexadecanoyl-phosphate (n-C16:1) → 2 H+ + Hexadecenoate (n-C16:1) + Phosphate  (cytosol)
   Genes: k141_238_158
   MetaNetX MNXR95880

51. 2-acyl-glycerophospho-ethanolamine acyltransferase (n-C16:1) (2AGPEAT161)
   2-Acyl-sn-glycero-3-phosphoethanolamine (n-C16:1) + ATP + Hexadecenoate (n-C16:1) → AMP + Phosphatidylethanolamine (dihexadec-9enoyl, n-C16:1) + Diphosphate  (cytosol)
   Genes: k141_307_37
   MetaNetX MNXR94761

52. 2-acyl-glycerophospho-glycerol acyltransferase (n-C16:1) (2AGPGAT161)
   2-Acyl-sn-glycero-3-phosphoglycerol (n-C16:1) + ATP + Hexadecenoate (n-C16:1) → AMP + Phosphatidylglycerol (dihexadec-9-enoyl, n-C16:1) + Diphosphate  (cytosol)
   Genes: k141_307_37
   MetaNetX MNXR94775

53. Aldose reductase (acetol) (ALR4x)
   Acetol cytosol + H+ + NADH → (R)-Propane-1,2-diol + NAD+  (cytosol)
   Genes: k141_6_51
   MetaNetX MNXR95790

54. Glycerophosphodiester phosphodiesterase (Glycerophosphocholine) (GPDDA1), EC 3.1.4.2, 3.1.4.46
   Sn-Glycero-3-phosphocholine + H2O → Choline + Glycerol 3-phosphate + H+  (cytosol)
   Genes: k141_123_53 or k141_226_107
   Rhea 16061, 16062; KEGG R01030; MetaNetX MNXR100410

55. Glycerol-3-phosphate acyltransferase (C12:0) (G3PAT120), EC 2.3.1.15
   Dodecanoyl-ACP (n-C12:0ACP) + Glycerol 3-phosphate → 1-dodecanoyl-sn-glycerol 3-phosphate + Acyl carrier protein  (cytosol)
   Genes: k141_238_55 or k141_269_17 or (k141_238_51 and k141_269_17)
   MetaNetX MNXR99854

56. Glycerol-3-phosphate acyltransferase (C14:1) (G3PAT141), EC 2.3.1.15
   Glycerol 3-phosphate + Cis-tetradec-7-enoyl-[acyl-carrier protein] (n-C14:1) → 1-tetradec-7-enoyl-sn-glycerol 3-phosphate + Acyl carrier protein  (cytosol)
   Genes: k141_269_17 or (k141_238_51 and k141_269_17)
   MetaNetX MNXR99856

57. Glycerol-3-phosphate acyltransferase (C16:1) (G3PAT161), EC 2.3.1.15
   Glycerol 3-phosphate + Cis-hexadec-9-enoyl-[acyl-carrier protein] (n-C16:1) → 1-hexadec-9-enoyl-sn-glycerol 3-phosphate + Acyl carrier protein  (cytosol)
   Genes: k141_238_55 or k141_269_17 or (k141_238_51 and k141_269_17)
   MetaNetX MNXR99859

58. Glycerol 3 phosphate dehydrogenase  NAD (G3PD1ir), EC 1.1.1.8, 1.1.1.94
   Dihydroxyacetone phosphate + H+ + NADH ⇌ Glycerol 3-phosphate + NAD+  (cytosol)
   Genes: k141_308_55
   Rhea 11092, 11093; KEGG R00842; MetaNetX MNXR99876

59. Glycerol 3 phosphate dehydrogenase  menaquinone 7 (G3PD4)
   Glycerol 3-phosphate + Menaquinone 7 → Dihydroxyacetone phosphate + Menaquinol 7  (cytosol)
   Genes: k141_226_83
   MetaNetX MNXR99879

60. Phosphatidylglycerol synthase (n-C14:0) (PGSA140)
   CDP-1,2-ditetradecanoylglycerol + Glycerol 3-phosphate → CMP + H+ + Phosphatidylglycerophosphate (ditetradecanoyl, n-C14:0)  (cytosol)
   Genes: k141_129_213
   MetaNetX MNXR102590

61. Phosphatidylglycerol phosphate phosphatase (n-C14:0) (PGPP140)
   H2O + Phosphatidylglycerophosphate (ditetradecanoyl, n-C14:0) → Phosphatidylglycerol (ditetradecanoyl, n-C14:0) + Phosphate  (cytosol)
   Genes: k141_273_29 or k141_300_24
   MetaNetX MNXR102561

62. Phosphatidylglycerol synthase (n-C16:0) (PGSA160), EC 2.7.8.5
   CDP-1,2-dihexadecanoylglycerol + Glycerol 3-phosphate → CMP + H+ + Phosphatidylglycerophosphate (dihexadecanoyl, n-C16:0)  (cytosol)
   Genes: k141_129_213
   MetaNetX MNXR102592

63. Phosphatidylglycerol phosphate phosphatase (n-C16:0) (PGPP160), EC 3.1.3.27
   H2O + Phosphatidylglycerophosphate (dihexadecanoyl, n-C16:0) → Phosphatidylglycerol (dihexadecanoyl, n-C16:0) + Phosphate  (cytosol)
   Genes: k141_273_29 or k141_300_24
   MetaNetX MNXR102563

64. Phosphatidylglycerol synthase (n-C18:0) (PGSA180), EC 2.7.8.5
   CDP-1,2-dioctadecanoylglycerol + Glycerol 3-phosphate → CMP + H+ + Phosphatidylglycerophosphate (dioctadecanoyl, n-C18:0)  (cytosol)
   Genes: k141_129_213
   MetaNetX MNXR102595

65. Phosphatidylglycerol phosphate phosphatase (n-C18:0) (PGPP180), EC 3.1.3.27
   H2O + Phosphatidylglycerophosphate (dioctadecanoyl, n-C18:0) → Phosphatidylglycerol (dioctadecanoyl, n-C18:0) + Phosphate  (cytosol)
   Genes: k141_273_29 or k141_300_24
   MetaNetX MNXR102566

66. Phosphatidylglycerol synthase (n-C18:1) (PGSA181), EC 2.7.8.5
   CDP-1,2-dioctadec-11-enoylglycerol + Glycerol 3-phosphate → CMP + H+ + Phosphatidylglycerophosphate (dioctadec-11-enoyl, n-C18:1)  (cytosol)
   Genes: k141_129_213
   MetaNetX MNXR102596

67. Phosphatidylglycerol phosphate phosphatase (n-C18:1) (PGPP181), EC 3.1.3.27
   H2O + Phosphatidylglycerophosphate (dioctadec-11-enoyl, n-C18:1) → Phosphatidylglycerol (dioctadec-11-enoyl, n-C18:1) + Phosphate  (cytosol)
   Genes: k141_273_29 or k141_300_24
   MetaNetX MNXR102567

68. Glycerophosphodiester phosphodiesterase (Glycerophosphocholine) (GPDDA1pp), EC 3.1.4.2, 3.1.4.46
   Sn-Glycero-3-phosphocholine + H2O → Choline + Glycerol 3-phosphate + H+  (periplasm)
   Genes: k141_123_53
   Rhea 16061, 16062; KEGG R01030; MetaNetX MNXR100410

69. Glycerophosphodiester phosphodiesterase (Glycerophosphoserine) (GPDDA3), EC 3.1.4.46
   Glycerophosphoserine + H2O → Glycerol 3-phosphate + H+ + L-Serine  (cytosol)
   Genes: k141_123_53 or k141_226_107
   Rhea 29875, 29876; MetaNetX MNXR100412

70. Glycerophosphodiester phosphodiesterase (Glycerophosphoserine) (GPDDA3pp), EC 3.1.4.46
   Glycerophosphoserine + H2O → Glycerol 3-phosphate + H+ + L-Serine  (periplasm)
   Genes: k141_123_53
   Rhea 29875, 29876; MetaNetX MNXR100412

71. Glycerophosphodiester phosphodiesterase (Glycerophosphoinositol) (GPDDA5), EC 3.1.4.44
   Sn-Glycero-3-phospho-1-inositol + H2O → Glycerol 3-phosphate + H+ + Myo-Inositol  (cytosol)
   Genes: k141_123_53 or k141_226_107
   Rhea 16501, 16502; KEGG R01193; MetaNetX MNXR100414

72. Glycerophosphodiester phosphodiesterase (Glycerophosphoinositol) (GPDDA5pp), EC 3.1.4.44
   Sn-Glycero-3-phospho-1-inositol + H2O → Glycerol 3-phosphate + H+ + Myo-Inositol  (periplasm)
   Genes: k141_123_53
   Rhea 16501, 16502; KEGG R01193; MetaNetX MNXR100414

73. Lysophospholipase L2 (2-acylglycerophosphotidate, n-C12:0) (LPLIPAL2A120), EC 3.1.1.5
   2-dodecanoyl-sn-glycerol 3-phosphate + H2O → Dodecanoate (n-C12:0) + Glycerol 3-phosphate + 2 H+  (cytosol)
   Genes: k141_120_57
   MetaNetX MNXR101162

74. Lysophospholipase L2 (2-acylglycerophosphotidate, n-C14:1) (LPLIPAL2A141), EC 3.1.1.5
   2-tetradec-7-enoyl-sn-glycerol 3-phosphate + H2O → Glycerol 3-phosphate + 2 H+ + Tetradecenoate (n-C14:1)  (cytosol)
   Genes: k141_120_57
   MetaNetX MNXR101164

75. Lysophospholipase L2 (2-acylglycerophosphotidate, n-C16:1) (LPLIPAL2A161)
   2-hexadec-9-enoyl-sn-glycerol 3-phosphate + H2O → Glycerol 3-phosphate + 2 H+ + Hexadecenoate (n-C16:1)  (cytosol)
   Genes: k141_120_57
   MetaNetX MNXR101166

76. Lysophospholipase L2 (2-acylglycerophosphoethanolamine, n-C12:0) (LPLIPAL2E120)
   2-Acyl-sn-glycero-3-phosphoethanolamine (n-C12:0) + H2O → Dodecanoate (n-C12:0) + Sn-Glycero-3-phosphoethanolamine + H+  (cytosol)
   Genes: k141_120_57
   MetaNetX MNXR101183

77. Glycerophosphodiester phosphodiesterase (Glycerophosphoethanolamine) (GPDDA2), EC 3.1.4.2, 3.1.4.46
   Sn-Glycero-3-phosphoethanolamine + H2O → Ethanolamine + Glycerol 3-phosphate + H+  (cytosol)
   Genes: k141_123_53 or k141_226_107
   Rhea 29319, 29320; KEGG R01470; MetaNetX MNXR100411

78. Lysophospholipase L2 (2-acylglycerophosphoethanolamine, n-C14:1) (LPLIPAL2E141)
   2-Acyl-sn-glycero-3-phosphoethanolamine (n-C14:1) + H2O → Sn-Glycero-3-phosphoethanolamine + H+ + Tetradecenoate (n-C14:1)  (cytosol)
   Genes: k141_120_57
   MetaNetX MNXR101185

79. Lysophospholipase L2 (2-acylglycerophosphoethanolamine, n-C16:1) (LPLIPAL2E161)
   2-Acyl-sn-glycero-3-phosphoethanolamine (n-C16:1) + H2O → Sn-Glycero-3-phosphoethanolamine + H+ + Hexadecenoate (n-C16:1)  (cytosol)
   Genes: k141_120_57
   MetaNetX MNXR101187

80. Lysophospholipase L2 (2-acylglycerophosphoglycerol, n-C12:0) (LPLIPAL2G120)
   2-Acyl-sn-glycero-3-phosphoglycerol (n-C12:0) + H2O → Dodecanoate (n-C12:0) + Glycerophosphoglycerol + H+  (cytosol)
   Genes: k141_120_57
   MetaNetX MNXR101190

81. Glycerophosphodiester phosphodiesterase (Glycerophosphoglycerol) (GPDDA4), EC 3.1.4.46
   Glycerophosphoglycerol + H2O → Glycerol 3-phosphate + Glycerol + H+  (cytosol)
   Genes: k141_123_53 or k141_226_107
   MetaNetX MNXR100413

82. Lysophospholipase L2 (2-acylglycerophosphoglycerol, n-C14:1) (LPLIPAL2G141)
   2-Acyl-sn-glycero-3-phosphoglycerol (n-C14:1) + H2O → Glycerophosphoglycerol + H+ + Tetradecenoate (n-C14:1)  (cytosol)
   Genes: k141_120_57
   MetaNetX MNXR101192